GEM_coregens_L_crispatus_in_MRS (Wannesvb/2025_GEMS_syncom_vagina): Transport, Outer Membrane Porin
Organism: an organism or community that the file does not name
34 reactions and 1 gene.
The model file names no subsystems; reactions are grouped by the subsystem or pathway that their identifiers have in BiGG, VMH, KEGG or MetaCyc, so a group may be only a fragment of its pathway.

reaction | equation | compartment | EC | gene rule | PMID
CO2tex: CO2 transport via diffusion (extracellular to periplasm) | CO2 [extracellular space] <=> CO2 [periplasm] | several | - | none (spontaneous) | -
FE2tex: Iron (II) transport via diffusion (extracellular to periplasm) | Fe2+ [extracellular space] <=> Fe2+ [periplasm] | several | - | GCF_019278135_1_ASM1927813v1_protein_faa_WP_005720181_1 | -
H2Otex: H2O transport via diffusion (extracellular to periplasm) | H2O [extracellular space] <=> H2O [periplasm] | several | - | none (spontaneous) | -
NH4tex: Ammonia transport via diffusion (extracellular to periplasm) | Ammonium [extracellular space] <=> Ammonium [periplasm] | several | - | none (spontaneous) | -
O2tex: Oxygen transport via diffusion (extracellular to periplasm) | O2 [extracellular space] <=> O2 [periplasm] | several | - | none (spontaneous) | -
Boundary reactions, extracellular space, both ways: Meso-2,6-Diaminoheptanedioate; N-Acetyl-D-glucosamine; Aminoimidazole-riboside; D-Alanyl-D-alanine; L-Alanine; L-Arabinose; Beta-Alanine; Cadmium; Cys Gly; Chloride; Cu+; D-Serine; Sn-Glycero-3-phosphoethanolamine; Beta D-Galactose; Glycine; Reduced glutathione; Potassium; L-Methionine; Magnesium; S-Methyl-L-methionine; NMN; Ornithine; Phenylacetaldehyde; Phenethylamine; L-Phenylalanine; D-Ribose; L-Serine; Trehalose; L-Tyrosine.